AGORA2 Escherichia coli p0305293 14: Inositol phosphate metabolism
Organism: Escherichia coli p0305293 14
3 reactions and 1 gene.

reaction | equation | compartment | EC | gene rule | PMID
MI1PP: Myo-Inositol 1-Phosphatase | H2O + 1D-myo-inositol 1-phosphate(2-) → myo-inositol + phosphate | cytosol | 3.1.3.25 | ECP030529314_RS16160 | -
MI3PP: Myo-Inositol 3-Phosphatase | H2O + 1D-myo-inositol 3-phosphate(2-) → myo-inositol + phosphate | cytosol | 3.1.3.25 | ECP030529314_RS16160 | -
MI4PP: Myo-Inositol 4-Phosphatase | H2O + 1D-myo-inositol 4-phosphate(2-) → myo-inositol + phosphate | cytosol | 3.1.3.25 | ECP030529314_RS16160 | -